Organism: Homo sapiens
Category: Metabolic

Description:
A triglyceride (TG, triacylglycerol, TAG, or triacylglyceride) is an ester derived from glycerol and three fatty acids. Triglycerides are the main constituents of body fat in humans and other animals, as well as vegetable fat. They are also present in the blood to enable the bidirectional transference of adipose fat and blood glucose from the liver, and are a major component of human skin oils. (Wikipedia) De novo biosynthesis of triglycerides is also known as the phosphatidic acid pathway, and it is mainly associated with the liver and adipose tissue. All membrane-localized enzymes are coloured dark green in the image. First, dihydroxyacetone phosphate (or glycerone phosphate) from glycolysis is used by the cytosolic enzyme glycerol-3-phosphate dehydrogenase [NAD(+)] to synthesize sn-glycerol 3-phosphate. Second, the mitochondrial outer membrane enzyme glycerol-3-phosphate acyltransferase esterifies an acyl-group to the sn-1 position of sn-glycerol 3-phosphate to form 1-acyl-sn-glycerol 3-phosphate (lysophosphatidic acid or LPA). The next three steps are localized to the endoplasmic reticulum membrane. The enzyme 1-acyl-sn-glycerol-3-phosphate acyltransferase converts LPA into phosphatidic acid (1,2-diacyl-sn-glycerol 3-phosphate) by esterifying an acyl-group to the sn-2 position of the glycerol backbone. Next, magnesium-dependent phosphatidate phosphatase catalyzes the conversion of phosphatidic acid into diacylglycerol. Last, the enzyme diacylglycerol O-acyltransferase synthesizes triacylglycerol from diacylglycerol and a fatty acyl-CoA.

Steps:
1. NADH + Dihydroxyacetone phosphate + Hydrogen Ion => NAD + Glycerol 3-phosphate; enzyme: Glycerol-3-phosphate dehydrogenase [NAD(+)], cytoplasmic (GPD1)
2. Anteisopentacosanoyl-CoA + Glycerol 3-phosphate => Coenzyme A + LPA(a-25:0/0:0); enzyme: Glycerol-3-phosphate acyltransferase 1, mitochondrial (GPAM)
3. LPA(a-25:0/0:0) + Anteisoheneicosanoyl-CoA => Coenzyme A + PA(a-25:0/a-21:0); enzyme: 1-acyl-sn-glycerol-3-phosphate acyltransferase alpha (AGPAT1)
4. PA(a-25:0/a-21:0) + Water => DG(a-25:0/a-21:0/0:0) + Phosphate; enzyme: Phosphatidate phosphatase LPIN1 (LPIN1)
5. DG(a-25:0/a-21:0/0:0) + Isopentadecanoyl-CoA => Coenzyme A + TG(a-25:0/a-21:0/i-15:0); enzyme: Diacylglycerol O-acyltransferase 1 (DGAT1)

Linked pathways:
Glycolysis via Dihydroxyacetone phosphate

Proteins:
Glycerol-3-phosphate acyltransferase 1, mitochondrial (GPAM, Q9HCL2); Glycerol-3-phosphate dehydrogenase [NAD(+)], cytoplasmic (GPD1, P21695); 1-acyl-sn-glycerol-3-phosphate acyltransferase alpha (AGPAT1, Q99943); Diacylglycerol O-acyltransferase 1 (DGAT1, O75907); Phosphatidate phosphatase LPIN1 (LPIN1, Q14693)

Metabolites:
Anteisoheneicosanoyl-CoA; Anteisopentacosanoyl-CoA; Coenzyme A; DG(a-25:0/a-21:0/0:0); Dihydroxyacetone phosphate; Glycerol 3-phosphate; Hydrogen Ion; Isopentadecanoyl-CoA; LPA(a-25:0/0:0); NAD; NADH; PA(a-25:0/a-21:0); Phosphate; TG(a-25:0/a-21:0/i-15:0); Water

References:
PMID 18238778, PMID 21873652, PMID 16214399, PMID 8944226, PMID 24549054, PMID 7772607, PMID 14702039, PMID 17974005

Pathway: De Novo Triacylglycerol Biosynthesis TG(a-25:0/a-21:0/i-15:0) (SMP0039219, PW040123)